SRR9274987.asm1 (Gibbons-Lab/2021_microbiome_course_data): Pyrimidine metabolism
Organism: an organism or community that the file does not name
6 reactions and 5 genes.
The model file names no subsystems; reactions are grouped by the subsystem or pathway that their identifiers have in BiGG, VMH, KEGG or MetaCyc, so a group may be only a fragment of its pathway.

1. DCTP deaminase, EC 3.5.4.13
   CTP + H2O + H+ -> Ammonium + UTP  (cytosol)
   Genes: k141_45_56

2. RNTR4_2
   Reduced FMN + UTP -> DUTP + FMN C17H19N4O9P + H2O  (cytosol)
   Genes: k141_10_3

3. Dihydropyrimidinase, EC 3.5.2.2
   5,6-dihydrouracil + H2O -> N-Carbamoyl-beta-alanine + H+  (cytosol)
   Genes: k141_18_68

4. Beta-ureidopropionase, EC 3.5.1.6
   N-Carbamoyl-beta-alanine + H2O + 2 H+ -> Beta-Alanine + CO2 + Ammonium  (cytosol)
   Genes: k141_18_64

5. Pyruvate kinase(5), EC 2.7.1.40
   H+ + IDP + Phosphoenolpyruvate -> ITP + Pyruvate  (cytosol)
   Genes: k141_44_42

6. RNTR3_2
   CTP + Reduced FMN -> DCTP + FMN C17H19N4O9P + H2O  (cytosol)
   Genes: k141_10_3